Pathway: Benzoate degradation - Candidate division SR1 bacterium Aalborg_AAW-1
KEGG pathway srg00362
Organism: Candidate division SR1 bacterium Aalborg_AAW-1 (Prokaryotes > Bacteria > Bacteria incertae sedis > unclassified Absconditabacteria)
Derived from the reference map by orthology, which does not show that the pathway is active here.
Only part of this genome's gene assignments is listed here.
Class: Metabolism > Xenobiotics biodegradation and metabolism

Reactions:
- Catechol => 2-Hydroxymuconate semialdehyde. Catechol + Oxygen <=> 2-Hydroxymuconate semialdehyde (R00816, EC 1.13.11.2). Catalysed by catechol 2,3-dioxygenase: catE (XF24_00871).
- 3-Sulfocatechol => 2-Hydroxymuconate. 3-Sulfocatechol + Oxygen + H2O <=> 2-Hydroxymuconate + Sulfite (R07795, EC 1.13.11.2). Catalysed by catechol 2,3-dioxygenase: catE.
